Cardiolipin Biosynthesis CL(12:0/14:0/22:0/22:0) (PW006338)

Organism: Saccharomyces cerevisiae S288C
Source: YMDB

Proteins
Probable 1-acyl-sn-glycerol-3-phosphate acyltransferase (SLC1, YDL052C, P33333); Glycerol-3-phosphate O-acyltransferase 1 (GPT1, YBL011W, P32784); Glycerol-3-phosphate O-acyltransferase 2 (GPT2, YKR067W, P36148); Lysophospholipid acyltransferase (ALE1, YOR175C, Q08548); CDP-diacylglycerol--glycerol-3-phosphate 3-phosphatidyltransferase (PGS1, YCL004W, P25578); Phosphatidate cytidylyltransferase (CDS1, YBR029C, P38221); Cardiolipin synthase (CRD1, YDL142C, Q07560); Lipase 5 (TGL5, YOR081C, Q12043); Lipase 4 (TGL4, YKR089C, P36165); Phosphatidylglycerophosphatase GEP4, mitochondrial (GEP4, YHR100C, P38812); Taz1p (N1NWI7); Cld1p (N1P9W4); Mitochondrial distribution and morphology protein 35 (MDM35, YKL053C-A, O60200); Mitochondrial distribution and morphology protein 10 (MDM10, YAL010C, P18409); Maintenance of mitochondrial morphology protein 1 (MMM1, YLL006W, P41800); Mitochondrial distribution and morphology protein 34 (MDM34, YGL219C, P53083); Phosphatidate cytidylyltransferase, mitochondrial (TAM41, YGR046W, P53230); Protein UPS1, mitochondrial (UPS1, YLR193C, Q05776); Lysophosphatidic acid:oleoyl-CoA acyltransferase 1 (LOA1, YPR139C, Q06508); Mitochondrial distribution and morphology protein 12 (MDM12, YOL009C, Q92328)

Metabolites
Coenzyme A; Glycerol 3-phosphate; Pyrophosphate; LPA(16:0/0:0); Cytidine triphosphate; Palmityl-CoA; Dihydroxyacetone phosphate; Cytidine monophosphate; NADPH; NADP; hexadec-2-enoyl-CoA; palmitoyl-CoA; hydron; water; phosphate; PA(16:0/16:1(9Z)); CL(12:0/14:0/22:0/22:0); 1-MLCL(0:0/12:0/14:0/22:0); 2-MLCL(12:0/14:0/22:0/0:0); CDP-DG(12:0/14:0); CDP-DG(22:0/22:0); PA(12:0/14:0); PGP(16:0/16:0); PG(16:0/16:0); Glycerone phosphate

Reactions of these enzymes among the pathway's metabolites
1. PA(12:0/14:0) + Hydrogen Ion + Cytidine triphosphate => Pyrophosphate + CDP-DG(12:0/14:0); enzyme: Phosphatidate cytidylyltransferase (CDS1), Phosphatidate cytidylyltransferase, mitochondrial (TAM41)
2. CDP-DG(12:0/14:0) + Glycerol 3-phosphate => PGP(16:0/16:0) + Hydrogen Ion + Cytidine monophosphate; enzyme: CDP-diacylglycerol--glycerol-3-phosphate 3-phosphatidyltransferase (PGS1)
3. PGP(16:0/16:0) + water => phosphate + PG(16:0/16:0); enzyme: Phosphatidylglycerophosphatase GEP4, mitochondrial (GEP4)
4. PG(16:0/16:0) + CDP-DG(22:0/22:0) => Cytidine monophosphate + Hydrogen Ion + CL(12:0/14:0/22:0/22:0); enzyme: Cardiolipin synthase (CRD1)
5. CL(12:0/14:0/22:0/22:0) => 1-MLCL(0:0/12:0/14:0/22:0); enzyme: Cld1p (N1P9W4)
6. 2-MLCL(12:0/14:0/22:0/0:0) => CL(12:0/14:0/22:0/22:0); enzyme: Taz1p (N1NWI7)